# Nucleotide excision repair - Erythrobacter sp. KY5
KEGG pathway erk03420
Organism: Erythrobacter sp. KY5 (Prokaryotes > Bacteria > Alphaproteobacteria > Erythrobacter)
Derived from the reference map by orthology, which does not show that the pathway is active here.
Only part of this genome's gene assignments is listed here.
Class: Genetic Information Processing > Replication and repair

[Genes]
CD351_11085: DNA ligase (NAD(+)) LigA [K01972; EC 6.5.1.2]
CD351_00945: DNA polymerase I [K02335; EC 2.7.7.7]
CD351_11545: DNA helicase II [K03657; EC 5.6.2.4]
mfd (CD351_08970): transcription-repair coupling factor [K03723; EC 5.6.2.4]
